Lactobacillus mellis strain Hon2 (Tjmoutinho/Lactobacillus): Pantothenate and CoA biosynthesis
Organism: Bombilactobacillus mellis
10 reactions and 6 genes.
The model file names no subsystems; reactions are grouped by the subsystem or pathway that their identifiers have in BiGG, VMH, KEGG or MetaCyc, so a group may be only a fragment of its pathway.

- ATP + PAN <=> ADP + H+ + 4-phosphopantothenate in the cytosol. ATP:pantothenate 4'-phosphotransferase (EC 2.7.1.33), encoded by 1218508_._4_._peg_._1370 or 1218508_._4_._peg_._1370.
- CTP + L-Cysteine + 4-phosphopantothenate => PPi + CMP + 2 H+ + (R)-4'-Phosphopantothenoyl-L-cysteine in the cytosol. (R)-4'-Phosphopantothenate:L-cysteine ligase (EC 6.3.2.5), encoded by 1218508_._4_._peg_._1526.
- ATP + N-Pantothenoylcysteine <=> ADP + H+ + (R)-4'-Phosphopantothenoyl-L-cysteine in the cytosol. ATP:pantothenate 4'-phosphotransferase (EC 2.7.1.33), encoded by 1218508_._4_._peg_._1370.
- H+ + (R)-4'-Phosphopantothenoyl-L-cysteine => CO2 + Phosphopantetheine in the cytosol. N-[(R)-4'-Phosphopantothenoyl]-L-cysteine carboxy-lyase (EC 4.1.1.36), encoded by 1218508_._4_._peg_._1526 and 1218508_._4_._peg_._1526.
- ATP + Phosphopantetheine <=> PPi + Dephospho-CoA in the cytosol. ATP:pantetheine-4'-phosphate adenylyltransferase (EC 2.7.7.3), encoded by 1218508_._4_._peg_._982.
- ATP + Dephospho-CoA => ADP + CoA + H+ in the cytosol. ATP:dephospho-CoA 3'-phosphotransferase (EC 2.7.1.24), encoded by 1218508_._4_._peg_._590.
- ATP + Pantetheine <=> ADP + H+ + Phosphopantetheine in the cytosol. ATP:pantothenate 4'-phosphotransferase (EC 2.7.1.33, 2.7.1.34), encoded by 1218508_._4_._peg_._1370.
- ATP + L-Cysteine + 4-phosphopantothenate => PPi + AMP + 2 H+ + (R)-4'-Phosphopantothenoyl-L-cysteine in the cytosol. (R)-4'-Phosphopantothenate:L-cysteine ligase (EC 6.3.2.5, 6.3.2.51), encoded by 1218508_._4_._peg_._1526.
- NADP + Pantoate <=> NADPH + H+ + 2-Dehydropantoate in the cytosol. (R)-Pantoate:NADP+ 2-oxidoreductase (EC 1.1.1.169), encoded by (1218508_._4_._peg_._1327 or 1218508_._4_._peg_._407) or (1218508_._4_._peg_._1327 or 1218508_._4_._peg_._407).
- CoA + apo-ACP => Adenosine 3-5-bisphosphate + ACP in the cytosol. CoA:apo-[acyl-carrier-protein] pantetheinephosphotransferase (EC 2.7.8.-, 2.7.8.7), no gene assigned.